Pentose phosphate pathway - Streptococcus constellatus subsp. pharyngis C1050
KEGG pathway scg00030
Organism: Streptococcus constellatus subsp. pharyngis C1050 (Prokaryotes > Bacteria > Bacilli > Streptococcus)
Projected from a reference pathway through KEGG orthologs, so not all of it need apply to this organism.
Class: Metabolism > Carbohydrate metabolism

[Pentose phosphate pathway (Pentose phosphate cycle) (module M00004, complete in this genome)]
(1) beta-D-Glucose 6-phosphate => D-Glucono-1,5-lactone 6-phosphate. beta-D-Glucose 6-phosphate + NADP+ <=> D-Glucono-1,5-lactone 6-phosphate + NADPH + H+ (R02736, EC 1.1.1.363, 1.1.1.49). Catalysed by glucose-6-phosphate 1-dehydrogenase: zwf (SCI_1123). Alternatively: beta-D-Glucose 6-phosphate + NAD+ <=> D-Glucono-1,5-lactone 6-phosphate + NADH + H+ (R10907, EC 1.1.1.363). Catalysed by glucose-6-phosphate 1-dehydrogenase: zwf.
(2) D-Glucono-1,5-lactone 6-phosphate => 6-Phospho-D-gluconate. D-Glucono-1,5-lactone 6-phosphate + H2O <=> 6-Phospho-D-gluconate (R02035, EC 3.1.1.31). Catalysed by 6-phosphogluconolactonase: SCI_0640.
(3) 6-Phospho-D-gluconate => D-Ribulose 5-phosphate. 6-Phospho-D-gluconate + NADP+ <=> D-Ribulose 5-phosphate + CO2 + NADPH + H+ (R01528, EC 1.1.1.44). Catalysed by 6-phosphogluconate dehydrogenase: gnd (SCI_1517). Alternatively: 6-Phospho-D-gluconate + NAD+ <=> D-Ribulose 5-phosphate + CO2 + NADH + H+ (R10221, EC 1.1.1.343). Catalysed by 6-phosphogluconate dehydrogenase: gnd.
(4) D-Ribulose 5-phosphate <=> D-Xylulose 5-phosphate (R01529, EC 5.1.3.1). Catalysed by ribulose-phosphate 3-epimerase: rpe (SCI_0209).
(5) From the product of step 3: D-Ribulose 5-phosphate <=> D-Ribose 5-phosphate. D-Ribose 5-phosphate <=> D-Ribulose 5-phosphate (R01056, EC 5.3.1.6). Catalysed by ribose 5-phosphate isomerase A: rpiA (SCI_1340).
(6) D-Ribose 5-phosphate + D-Xylulose 5-phosphate <=> Sedoheptulose 7-phosphate + D-Glyceraldehyde 3-phosphate. Sedoheptulose 7-phosphate + D-Glyceraldehyde 3-phosphate <=> D-Ribose 5-phosphate + D-Xylulose 5-phosphate (R01641, EC 2.2.1.1). Catalysed by transketolase: tkt (SCI_1714).
(7) Sedoheptulose 7-phosphate + D-Glyceraldehyde 3-phosphate <=> D-Erythrose 4-phosphate + D-Fructose 6-phosphate (R08575, EC 2.2.1.2). Catalysed by transaldolase: fsa (SCI_1360), SCI_1621.
(8) D-Erythrose 4-phosphate + D-Xylulose 5-phosphate <=> D-Fructose 6-phosphate + D-Glyceraldehyde 3-phosphate. D-Fructose 6-phosphate + D-Glyceraldehyde 3-phosphate <=> D-Erythrose 4-phosphate + D-Xylulose 5-phosphate (R01067, EC 2.2.1.1). Catalysed by transketolase: tkt.
(9) D-Fructose 6-phosphate <=> alpha-D-Glucose 6-phosphate. alpha-D-Glucose 6-phosphate <=> D-Fructose 6-phosphate (R13199, EC 5.3.1.9). Catalysed by glucose-6-phosphate isomerase: pgi (SCI_0169).
(10) alpha-D-Glucose 6-phosphate <=> beta-D-Glucose 6-phosphate (R02739, EC 5.3.1.9). Catalysed by glucose-6-phosphate isomerase: pgi.

[Formaldehyde assimilation, ribulose monophosphate pathway (module M00345, partly present)]
(1) D-Ribulose 5-phosphate + Formaldehyde <=> D-arabino-Hex-3-ulose 6-phosphate. Reaction R05338. No gene is listed for this step.
(2) D-arabino-Hex-3-ulose 6-phosphate <=> D-Fructose 6-phosphate. Reaction R05339. No gene is listed for this step.
(3) D-Fructose 6-phosphate => D-Fructose 1,6-bisphosphate. ATP + D-Fructose 6-phosphate <=> ADP + D-Fructose 1,6-bisphosphate (R00756, EC 2.7.1.11). Catalysed by 6-phosphofructokinase 1: pfkA (SCI_0714).
(4) D-Fructose 1,6-bisphosphate <=> D-Glyceraldehyde 3-phosphate. D-Fructose 1,6-bisphosphate <=> Glycerone phosphate + D-Glyceraldehyde 3-phosphate (R01068, EC 4.1.2.13). Catalysed by fructose-bisphosphate aldolase, class II: fba (SCI_0374).

[Further reactions]
2-Dehydro-3-deoxy-6-phospho-D-gluconate <=> D-Glyceraldehyde 3-phosphate + Pyruvate (R05605, EC 4.1.2.14). Catalysed by 2-dehydro-3-deoxyphosphogluconate aldolase / (4S)-4-hydroxy-2-oxoglutarate aldolase: SCI_1640.
D-Ribose 5-phosphate <=> 5-Phospho-alpha-D-ribose 1-diphosphate. ATP + D-Ribose 5-phosphate <=> AMP + 5-Phospho-alpha-D-ribose 1-diphosphate (R01049, EC 2.7.6.1). Catalysed by ribose-phosphate pyrophosphokinase: prs1 (SCI_0041), SCI_0738.
2-Dehydro-3-deoxy-D-gluconate => 2-Dehydro-3-deoxy-6-phospho-D-gluconate. ATP + 2-Dehydro-3-deoxy-D-gluconate <=> ADP + 2-Dehydro-3-deoxy-6-phospho-D-gluconate (R01541, EC 2.7.1.45). Catalysed by 2-dehydro-3-deoxygluconokinase: SCI_1639.
D-Fructose 1,6-bisphosphate => D-Fructose 6-phosphate. D-Fructose 1,6-bisphosphate + H2O <=> D-Fructose 6-phosphate + Orthophosphate (R00762, EC 3.1.3.11). Catalysed by fructose-1,6-bisphosphatase III: SCI_1070.
alpha-D-Glucose 6-phosphate <=> beta-D-Fructose 6-phosphate (R02740, EC 5.3.1.9). Catalysed by glucose-6-phosphate isomerase: pgi.
alpha-D-Ribose 1-phosphate <=> D-Ribose 5-phosphate (R01057, EC 5.4.2.2). Catalysed by phosphoglucomutase: SCI_0682, pgm (SCI_0746).
2-Deoxy-D-ribose 5-phosphate <=> D-Glyceraldehyde 3-phosphate. 2-Deoxy-D-ribose 5-phosphate <=> D-Glyceraldehyde 3-phosphate + Acetaldehyde (R01066, EC 4.1.2.4). Catalysed by deoxyribose-phosphate aldolase: deoC (SCI_1003).

[Modules complete in this genome]
Pentose phosphate pathway (Pentose phosphate cycle) (M00004)
PRPP biosynthesis, ribose-5P => PRPP (M00005)
Pentose phosphate pathway, oxidative phase, glucose-6P => ribulose-5P (M00006)
Pentose phosphate pathway, non-oxidative phase, fructose-6P => ribose-5P (M00007)
